887929.3 (emmamglass/ProbioticsAndWomensHealth): fatty acid beta-oxidation II (peroxisome)
Organism: Pseudoramibacter alactolyticus ATCC 23263
3 reactions and 5 genes.
The model file names no subsystems; reactions are grouped by the subsystem or pathway that their identifiers have in BiGG, VMH, KEGG or MetaCyc, so a group may be only a fragment of its pathway.
Identifiers like fnu:FN1535 are KEGG genes, often of other species, which seem to stand in for this genome's matching genes.

1. Acyl-Coa Oxidase, EC 1.3.3.6
   Hexanoyl-CoA + O2 -> (2E)-Hexenoyl-CoA + H2O2  (cytosol)
   Genes: fnu:FN1535 or fnu:FN1424 or ctc:CTC_01387 or acac:EYQ97_00785 or capr:EQM14_09405

2. Acyl-Coa Oxidase, EC 1.3.3.6
   O2 + Myristoyl-CoA -> (2E)-Tetradecenoyl-CoA + H2O2  (cytosol)
   Genes: capr:EQM14_09405

3. Acyl-Coa Oxidase, EC 1.3.3.6
   O2 + Palmitoyl-CoA -> (2E)-Hexadecenoyl-CoA + H2O2  (cytosol)
   Genes: capr:EQM14_09405

Genes: fnu:FN1535, fnu:FN1424, ctc:CTC_01387, acac:EYQ97_00785, capr:EQM14_09405